Cardiolipin Biosynthesis CL(10:0/i-14:0/i-17:0/i-19:0) (SMP0181322, PW183014)

Organism: Homo sapiens
Category: Metabolite Pathway / Metabolic

Description
Cardiolipin (CL) is an important component of the inner mitochondrial membrane where it constitutes about 20% of the total lipid composition. It is essential for the optimal function of numerous enzymes that are involved in mitochondrial energy metabolism (Wikipedia). Cardiolipin biosynthesis occurs mainly in the mitochondria, but there also exists an alternative synthesis route for CDP-diacylglycerol that takes place in the endoplasmic reticulum. This second route may supplement this pathway. All membrane-localized enzymes are coloured dark green in the image. First, dihydroxyacetone phosphate (or glycerone phosphate) from glycolysis is used by the cytosolic enzyme glycerol-3-phosphate dehydrogenase [NAD(+)] to synthesize sn-glycerol 3-phosphate. Second, the mitochondrial outer membrane enzyme glycerol-3-phosphate acyltransferase esterifies an acyl-group to the sn-1 position of sn-glycerol 3-phosphate to form 1-acyl-sn-glycerol 3-phosphate (lysophosphatidic acid or LPA). Third, the enzyme 1-acyl-sn-glycerol-3-phosphate acyltransferase converts LPA into phosphatidic acid (PA or 1,2-diacyl-sn-glycerol 3-phosphate) by esterifying an acyl-group to the sn-2 position of the glycerol backbone. PA is then transferred to the inner mitochondrial membrane to continue cardiolipin synthesis. Fourth, magnesium-dependent phosphatidate cytidylyltransferase catalyzes the conversion of PA into CDP-diacylglycerol. Fifth, CDP-diacylglycerol--glycerol-3-phosphate 3-phosphatidyltransferase synthesizes phosphatidylglycerophosphate (PGP). Sixth, phosphatidylglycerophosphatase and protein-tyrosine phosphatase dephosphorylates PGP to form phosphatidylglycerol (PG). Last, cardiolipin synthase catalyzes the synthesis of cardiolipin by transferring a phosphatidyl group from a second CDP-diacylglycerol to PG. It requires a divalent metal cation cofactor.

Reactions among these elements
1. Dihydroxyacetone phosphate + NADH => Glycerol 3-phosphate + NAD; enzyme: Glycerol-3-phosphate dehydrogenase [NAD(+)], cytoplasmic (GPD1)
2. Decanoyl-CoA + Glycerol 3-phosphate => Coenzyme A + LysoPA(10:0/0:0); enzyme: Glycerol-3-phosphate acyltransferase (GPAM), glycerol-3-phosphate acyltransferase
3. LysoPA(10:0/0:0) + Isotetradecanoyl-CoA => Coenzyme A + PA(10:0/i-14:0); enzyme: 1-Acyl-sn-glycerol-3-phosphate acyltransferase epsilon

Proteins
Glycerol-3-phosphate dehydrogenase [NAD(+)], cytoplasmic (GPD1, P21695); 1-Acyl-sn-glycerol-3-phosphate acyltransferase epsilon (AGPAT5, Q9NUQ2); Phosphatidate cytidylyltransferase 2 (CDS2, O95674); CDP-diacylglycerol--glycerol-3-phosphate 3-phosphatidyltransferase, mitochondrial (PGS1, Q32NB8); Phosphatidylglycerophosphatase and protein-tyrosine phosphatase 1 (PTPMT1, Q8WUK0); Cardiolipin synthase (CRLS1, Q9UJA2); Glycerol-3-phosphate acyltransferase

Genes in the diagram
GPAM

Metabolites
CDP-DG(i-17:0/i-19:0); Coenzyme A; Cytidine monophosphate; Cytidine triphosphate; Decanoyl-CoA; Dihydroxyacetone phosphate; Glycerol 3-phosphate; Hydrogen Ion; Isotetradecanoyl-CoA; LysoPA(10:0/0:0); NAD; NADH; PA(10:0/i-14:0); PG(16:0/16:0); Phosphate; Pyrophosphate; Water

References
PMID 16678169, PMID 21173190, PMID 22409430, PMID 16460752, PMID 24549054, PMID 7772607, PMID 14702039, PMID 17974005